One subsystem of AGORA2 Escherichia coli 99 0713, a genome-scale metabolic model of Escherichia coli 99 0713, version 2.01: 132 reactions and 13 genes.

- 10-methyl-trans-undec-2-enoyl-ACP + H+ + NADH => 10-methyl-undecanoyl-ACP + NAD+ in the cytosol. 10-methyl-trans-undec-2-enoyl-ACPNAD+ oxidoreductase (A-specific) (EC 1.3.1.9), encoded by BE07_RS14940. MetaNetX MNXR27722.
- 10-methyl-undecanoyl-ACP + H+ + Malonyl-[acyl-carrier protein] => 12-methyl-3-oxo-tridecanoyl-ACP + acyl carrier protein + CO2 in the cytosol. 10-methyl-undecanoyl-ACPmalonyl-[acyl-carrier-protein] C-acyltransferase (decarboxylating) (EC 2.3.1.41), encoded by (BE07_RS16970 or BE07_RS16215) and BE07_RS16235. MetaNetX MNXR47572.
- 12-methyl-3-oxo-tridecanoyl-ACP + H+ + NADPH <=> 12-methyl-3-hydroxy-tridecanoyl-ACP + NADP+ in the cytosol. 12-methyl-3-oxo-tridecanoyl-ACPNADP+ oxidoreductase (EC 1.1.1.100), encoded by BE07_RS16990 or BE07_RS16225. MetaNetX MNXR27700.
- acyl carrier protein + CO2 + H2O + Myristoyl-ACP (n-C14:0ACP) + 2 NADP+ => Dodecanoyl-ACP (n-C12:0ACP) + 3 H+ + Malonyl-[acyl-carrier protein] + 2 NADPH in the cytosol. Fatty-acyl-ACP synthase (n-C14:0ACP), reversed, no gene assigned. MetaNetX MNXR55397.
- Dodecanoyl-ACP (n-C12:0ACP) + H+ + Malonyl-[acyl-carrier protein] => 3-Oxotetradecanoyl-[acyl-carrier protein] + acyl carrier protein + CO2 in the cytosol. 3-oxoacyl-[acyl-carrier-protein] synthase (n-C14:0) (EC 2.3.1.41), encoded by (BE07_RS16235 and (BE07_RS16215 or BE07_RS16970)) or BE07_RS10040. MetaNetX MNXR81382.
- 3-Oxotetradecanoyl-[acyl-carrier protein] + H+ + NADPH <=> (R)-3-Hydroxytetradecanoyl-[acyl-carrier protein] + NADP+ in the cytosol. 3-oxoacyl-[acyl-carrier-protein] reductase (n-C14:0) (EC 1.1.1.100), encoded by BE07_RS16990 or BE07_RS16225. MetaNetX MNXR68185.
- (R)-3-Hydroxytetradecanoyl-[acyl-carrier protein] => H2O + trans-Tetradec-2-enoyl-[acyl-carrier protein] in the cytosol. 3-hydroxyacyl-[acyl-carrier-protein] dehydratase (n-C14:0) (EC 4.2.1.59), no gene assigned. MetaNetX MNXR68170.
- H+ + NADH + trans-Tetradec-2-enoyl-[acyl-carrier protein] => Myristoyl-ACP (n-C14:0ACP) + NAD+ in the cytosol. enoyl-[acyl-carrier-protein] reductase (NADH) (n-C14:0) (EC 1.3.1.9), encoded by BE07_RS14940. MetaNetX MNXR68773.
- H+ + Malonyl-[acyl-carrier protein] + Myristoyl-ACP (n-C14:0ACP) => 3-Oxohexadecanoyl-[acyl-carrier protein] + acyl carrier protein + CO2 in the cytosol. 3-oxoacyl-[acyl-carrier-protein] synthase (n-C16:0) (EC 2.3.1.41), encoded by (BE07_RS16235 and (BE07_RS16970 or BE07_RS16215)) or BE07_RS10040. MetaNetX MNXR81383.
- 3-Oxohexadecanoyl-[acyl-carrier protein] + H+ + NADPH <=> R-3-hydroxypalmitoyl-[acyl-carrier protein] + NADP+ in the cytosol. 3-oxoacyl-[acyl-carrier-protein] reductase (n-C16:0) (EC 1.1.1.100), encoded by BE07_RS16225 or BE07_RS16990. MetaNetX MNXR68186.
- R-3-hydroxypalmitoyl-[acyl-carrier protein] => H2O + trans-Hexadec-2-enoyl-[acyl-carrier protein] in the cytosol. 3-hydroxyacyl-[acyl-carrier-protein] dehydratase (n-C16:0) (EC 4.2.1.59), no gene assigned. MetaNetX MNXR68172.
- H+ + NADH + trans-Hexadec-2-enoyl-[acyl-carrier protein] => NAD+ + Palmitoyl-ACP (n-C16:0ACP) in the cytosol. enoyl-[acyl-carrier-protein] reductase (NADH) (n-C16:0) (EC 1.3.1.9), encoded by BE07_RS14940. MetaNetX MNXR74372.
- H+ + Malonyl-[acyl-carrier protein] + Palmitoyl-ACP (n-C16:0ACP) => 3-Oxooctadecanoyl-[acyl-carrier protein] + acyl carrier protein + CO2 in the cytosol. 3-oxoacyl-[acyl-carrier-protein] synthase (n-C18:0) (EC 2.3.1.41), encoded by (BE07_RS16215 or BE07_RS16970) and BE07_RS16235. MetaNetX MNXR79893.
- 3-Oxooctadecanoyl-[acyl-carrier protein] + H+ + NADPH <=> (R)-3-Hydroxyoctadecanoyl-[acyl-carrier protein] + NADP+ in the cytosol. 3-oxoacyl-[acyl-carrier-protein] reductase (n-C18:0) (EC 1.1.1.100), encoded by BE07_RS16990 or BE07_RS16225. MetaNetX MNXR27735.
- (R)-3-Hydroxyoctadecanoyl-[acyl-carrier protein] => H2O + trans-octadec-2-enoyl-[acyl-carrier protein] in the cytosol. 3-hydroxyacyl-[acyl-carrier-protein] dehydratase (n-C18:0) (EC 4.2.1.59), no gene assigned. MetaNetX MNXR27736.
- H+ + NADH + trans-octadec-2-enoyl-[acyl-carrier protein] => NAD+ + Octadecanoyl-ACP (n-C18:0ACP) in the cytosol. enoyl-[acyl-carrier-protein] reductase (NADH) (n-C18:0) (EC 1.3.1.9), encoded by BE07_RS14940. MetaNetX MNXR27738.
- H+ + Malonyl-[acyl-carrier protein] + Octanoyl-ACP (n-C8:0ACP) => 3-Oxodecanoyl-[acyl-carrier protein] + acyl carrier protein + CO2 in the cytosol. 3-oxoacyl-[acyl-carrier-protein] synthase (n-C10:0) (EC 2.3.1.41), encoded by ((BE07_RS16970 or BE07_RS16215) and BE07_RS16235) or BE07_RS10040. MetaNetX MNXR81380.
- 3-Oxodecanoyl-[acyl-carrier protein] + H+ + NADPH <=> (R)-3-Hydroxydecanoyl-[acyl-carrier protein] + NADP+ in the cytosol. 3-oxoacyl-[acyl-carrier-protein] reductase (n-C10:0) (EC 1.1.1.100), encoded by BE07_RS16990 or BE07_RS16225. MetaNetX MNXR68183.
- (R)-3-Hydroxydecanoyl-[acyl-carrier protein] => H2O + trans-Dec-2-enoyl-[acyl-carrier protein] in the cytosol. 3-hydroxyacyl-[acyl-carrier-protein] dehydratase (n-C10:0) (EC 4.2.1.59), no gene assigned. MetaNetX MNXR68167.
- H+ + NADH + trans-Dec-2-enoyl-[acyl-carrier protein] => Decanoyl-ACP (n-C10:0ACP) + NAD+ in the cytosol. enoyl-[acyl-carrier-protein] reductase (NADH) (n-C10:0) (EC 1.3.1.9), encoded by BE07_RS14940. MetaNetX MNXR68768.
- Decanoyl-ACP (n-C10:0ACP) + H+ + Malonyl-[acyl-carrier protein] => 3-Oxododecanoyl-[acyl-carrier protein] + acyl carrier protein + CO2 in the cytosol. 3-oxoacyl-[acyl-carrier-protein] synthase (n-C12:0) (EC 2.3.1.41), encoded by ((BE07_RS16215 or BE07_RS16970) and BE07_RS16235) or BE07_RS10040. MetaNetX MNXR81381.
- 3-Oxododecanoyl-[acyl-carrier protein] + H+ + NADPH <=> (R)-3-Hydroxydodecanoyl-[acyl-carrier protein] + NADP+ in the cytosol. 3-oxoacyl-[acyl-carrier-protein] reductase (n-C12:0) (EC 1.1.1.100), encoded by BE07_RS16990 or BE07_RS16225. MetaNetX MNXR68184.
- (R)-3-Hydroxydodecanoyl-[acyl-carrier protein] => H2O + trans-Dodec-2-enoyl-[acyl-carrier protein] in the cytosol. 3-hydroxyacyl-[acyl-carrier-protein] dehydratase (n-C12:0) (EC 4.2.1.59), no gene assigned. MetaNetX MNXR68168.
- H+ + NADH + trans-Dodec-2-enoyl-[acyl-carrier protein] => Dodecanoyl-ACP (n-C12:0ACP) + NAD+ in the cytosol. enoyl-[acyl-carrier-protein] reductase (NADH) (n-C12:0) (EC 1.3.1.9), encoded by BE07_RS14940. MetaNetX MNXR68770.
- 10-methyl-dodecanoyl-ACP + H+ + Malonyl-[acyl-carrier protein] => 12-methyl-3-oxo-tetra-decanoyl-ACP + acyl carrier protein + CO2 in the cytosol. 10-methyl-dodecanoyl-ACPmalonyl-[acyl-carrier-protein] C-acyltransferase (decarboxylating) (EC 2.3.1.41), encoded by BE07_RS16235 and (BE07_RS16215 or BE07_RS16970). MetaNetX MNXR47558.
- 12-methyl-3-oxo-tetra-decanoyl-ACP + H+ + NADPH <=> 12-methyl-3-hydroxy-tetra-decanoyl-ACP + NADP+ in the cytosol. 12-methyl-3-oxo-tetra-decanoyl-ACPNADP+ oxidoreductase (EC 1.1.1.100), encoded by BE07_RS16990 or BE07_RS16225. MetaNetX MNXR27650.
- 12-methyl-3-hydroxy-tetra-decanoyl-ACP => 12-methyl-trans-tetra-dec-2-enoyl-ACP + H2O in the cytosol. 12-methyl-3-hydroxy-tetra-decanoyl-ACP hydro-lyase (EC 4.2.1.59), no gene assigned. MetaNetX MNXR27651.
- 12-methyl-trans-tetra-dec-2-enoyl-ACP + H+ + NADH => 12-methyl-tetra-decanoyl-ACP + NAD+ in the cytosol. 12-methyl-trans-tetra-dec-2-enoyl-ACPNAD+ oxidoreductase (A-specific) (EC 1.3.1.9), encoded by BE07_RS14940. MetaNetX MNXR27711.
- 12-methyl-tetra-decanoyl-ACP + H+ + Malonyl-[acyl-carrier protein] => 14-methyl-3-oxo-hexa-decanoyl-ACP + acyl carrier protein + CO2 in the cytosol. 12-methyl-tetra-decanoyl-ACPmalonyl-[acyl-carrier-protein] C-acyltransferase (decarboxylating) (EC 2.3.1.41), encoded by (BE07_RS16215 or BE07_RS16970) and BE07_RS16235. MetaNetX MNXR47559.
- 14-methyl-3-oxo-hexa-decanoyl-ACP + H+ + NADPH <=> 14-methyl-3-hydroxy-hexa-decanoyl-ACP + NADP+ in the cytosol. 14-methyl-3-oxo-hexa-decanoyl-ACPNADP+ oxidoreductase (EC 1.1.1.100), encoded by BE07_RS16225 or BE07_RS16990. MetaNetX MNXR27654.
- 14-methyl-3-hydroxy-hexa-decanoyl-ACP => 14-methyl-trans-hexa-dec-2-enoyl-ACP + H2O in the cytosol. 14-methyl-3-hydroxy-hexa-decanoyl-ACP hydro-lyase (EC 4.2.1.59), no gene assigned. MetaNetX MNXR27655.
- 14-methyl-trans-hexa-dec-2-enoyl-ACP + H+ + NADH => 14-methyl-hexa-decanoyl-ACP + NAD+ in the cytosol. 14-methyl-trans-hexa-dec-2-enoyl-ACPNAD+ oxidoreductase (A-specific) (EC 1.3.1.9), encoded by BE07_RS14940. MetaNetX MNXR27712.
- 11-methyl-dodecanoyl-ACP + H+ + Malonyl-[acyl-carrier protein] => 13-methyl-3-oxo-tetra-decanoyl-ACP + acyl carrier protein + CO2 in the cytosol. 11-methyl-dodecanoyl-ACPmalonyl-[acyl-carrier-protein] C-acyltransferase (decarboxylating) (EC 2.3.1.41), encoded by (BE07_RS16970 or BE07_RS16215) and BE07_RS16235. MetaNetX MNXR47565.
- 13-methyl-3-oxo-tetra-decanoyl-ACP + H+ + NADPH <=> 13-methyl-3-hydroxy-tetra-decanoyl-ACP + NADP+ in the cytosol. 13-methyl-3-oxo-tetra-decanoyl-ACPNADP+ oxidoreductase (EC 1.1.1.100), encoded by BE07_RS16990 or BE07_RS16225. MetaNetX MNXR27675.
- 13-methyl-3-hydroxy-tetra-decanoyl-ACP => 13-methyl-trans-tetra-dec-2-enoyl-ACP + H2O in the cytosol. 13-methyl-3-hydroxy-tetra-decanoyl-ACP hydro-lyase (EC 4.2.1.59), no gene assigned. MetaNetX MNXR27676.
- 13-methyl-trans-tetra-dec-2-enoyl-ACP + H+ + NADH => 13-methyl-tetra-decanoyl-ACP + NAD+ in the cytosol. 13-methyl-trans-tetra-dec-2-enoyl-ACPNAD+ oxidoreductase (A-specific) (EC 1.3.1.9), encoded by BE07_RS14940. MetaNetX MNXR27717.
- 13-methyl-tetra-decanoyl-ACP + H+ + Malonyl-[acyl-carrier protein] => 15-methyl-3-oxo-hexa-decanoyl-ACP + acyl carrier protein + CO2 in the cytosol. 13-methyl-tetra-decanoyl-ACPmalonyl-[acyl-carrier-protein] C-acyltransferase (decarboxylating) (EC 2.3.1.41), encoded by BE07_RS16235 and (BE07_RS16215 or BE07_RS16970). MetaNetX MNXR47566.
- 15-methyl-3-oxo-hexa-decanoyl-ACP + H+ + NADPH <=> 15-methyl-3-hydroxy-hexa-decanoyl-ACP + NADP+ in the cytosol. 15-methyl-3-oxo-hexa-decanoyl-ACPNADP+ oxidoreductase (EC 1.1.1.100), encoded by BE07_RS16990 or BE07_RS16225. MetaNetX MNXR27679.
- 15-methyl-3-hydroxy-hexa-decanoyl-ACP => 15-methyl-trans-hexa-dec-2-enoyl-ACP + H2O in the cytosol. 15-methyl-3-hydroxy-hexa-decanoyl-ACP hydro-lyase (EC 4.2.1.59), no gene assigned. MetaNetX MNXR27680.
- 15-methyl-trans-hexa-dec-2-enoyl-ACP + H+ + NADH => 15-methyl-hexa-decanoyl-ACP + NAD+ in the cytosol. 15-methyl-trans-hexa-dec-2-enoyl-ACPNAD+ oxidoreductase (A-specific) (EC 1.3.1.9), encoded by BE07_RS14940. MetaNetX MNXR27718.
- 12-methyl-tridecanoyl-ACP + H+ + Malonyl-[acyl-carrier protein] => 14-methyl-3-oxo-pentadecanoyl-ACP + acyl carrier protein + CO2 in the cytosol. 12-methyl-tridecanoyl-ACPmalonyl-[acyl-carrier-protein] C-acyltransferase (decarboxylating) (EC 2.3.1.41), encoded by (BE07_RS16970 or BE07_RS16215) and BE07_RS16235. MetaNetX MNXR47573.
- 14-methyl-3-oxo-pentadecanoyl-ACP + H+ + NADPH <=> 14-methyl-3-hydroxy-pentadecanoyl-ACP + NADP+ in the cytosol. 14-methyl-3-oxo-pentadecanoyl-ACPNADP+ oxidoreductase (EC 1.1.1.100), encoded by BE07_RS16990 or BE07_RS16225. MetaNetX MNXR27704.
- 2-methylpropionyl-ACP,isobutyryl-ACP + H+ + Malonyl-[acyl-carrier protein] => 4-methyl-3-oxo-pentanoyl-ACP + acyl carrier protein + CO2 in the cytosol. 2-methylpropionyl-ACPmalonyl-[acyl-carrier-protein] C-acyltransferase (decarboxylating) (EC 2.3.1.41), encoded by BE07_RS16235 and (BE07_RS16215 or BE07_RS16970). MetaNetX MNXR47568.
- 4-methyl-3-oxo-pentanoyl-ACP + H+ + NADPH <=> 4-methyl-3-hydroxy-pentanoyl-ACP + NADP+ in the cytosol. 4-methyl-3-oxo-pentanoyl-ACPNADP+ oxidoreductase (EC 1.1.1.100), encoded by BE07_RS16990 or BE07_RS16225. MetaNetX MNXR27684.
- 3-methylbutanoyl-ACP,isovaleryl-ACP + H+ + Malonyl-[acyl-carrier protein] => 5-methyl-3-oxo-hexanoyl-ACP + acyl carrier protein + CO2 in the cytosol. 3-methylbutanoyl-ACPmalonyl-[acyl-carrier-protein] C-acyltransferase (decarboxylating) (EC 2.3.1.41), encoded by (BE07_RS16215 or BE07_RS16970) and BE07_RS16235. MetaNetX MNXR47561.
- 5-methyl-3-oxo-hexanoyl-ACP + H+ + NADPH <=> 5-methyl-3-hydroxy-hexanoyl-ACP + NADP+ in the cytosol. 5-methyl-3-oxo-hexanoyl-ACPNADP+ oxidoreductase (EC 1.1.1.100), encoded by BE07_RS16225 or BE07_RS16990. MetaNetX MNXR27659.
- 5-methyl-3-hydroxy-hexanoyl-ACP => 5-methyl-trans-hex-2-enoyl-ACP + H2O in the cytosol. 5-methyl-3-hydroxy-hexanoyl-ACP hydro-lyase (EC 4.2.1.59), no gene assigned. MetaNetX MNXR27660.
- 5-methyl-trans-hex-2-enoyl-ACP + H+ + NADH => 5-methyl-hexanoyl-ACP + NAD+ in the cytosol. 5-methyl-trans-hex-2-enoyl-ACPNAD+ oxidoreductase (A-specific) (EC 1.3.1.9), encoded by BE07_RS14940. MetaNetX MNXR27713.
- 5-methyl-hexanoyl-ACP + H+ + Malonyl-[acyl-carrier protein] => 7-methyl-3-oxo-octanoyl-ACP + acyl carrier protein + CO2 in the cytosol. 5-methyl-hexanoyl-ACPmalonyl-[acyl-carrier-protein] C-acyltransferase (decarboxylating) (EC 2.3.1.41), encoded by (BE07_RS16970 or BE07_RS16215) and BE07_RS16235. MetaNetX MNXR47562.
- 7-methyl-3-oxo-octanoyl-ACP + H+ + NADPH <=> 7-methyl-3-hydroxy-octanoyl-ACP + NADP+ in the cytosol. 7-methyl-3-oxo-octanoyl-ACPNADP+ oxidoreductase (EC 1.1.1.100), encoded by BE07_RS16990 or BE07_RS16225. MetaNetX MNXR27663.
- 7-methyl-3-hydroxy-octanoyl-ACP => 7-methyl-trans-oct-2-enoyl-ACP + H2O in the cytosol. 7-methyl-3-hydroxy-octanoyl-ACP hydro-lyase (EC 4.2.1.59), no gene assigned. MetaNetX MNXR27664.
- 7-methyl-trans-oct-2-enoyl-ACP + H+ + NADH => 7-methyl-octanoyl-ACP + NAD+ in the cytosol. 7-methyl-trans-oct-2-enoyl-ACPNAD+ oxidoreductase (A-specific) (EC 1.3.1.9), encoded by BE07_RS14940. MetaNetX MNXR27714.
- 7-methyl-octanoyl-ACP + H+ + Malonyl-[acyl-carrier protein] => 9-methyl-3-oxo-decanoyl-ACP + acyl carrier protein + CO2 in the cytosol. 7-methyl-octanoyl-ACPmalonyl-[acyl-carrier-protein] C-acyltransferase (decarboxylating) (EC 2.3.1.41), encoded by BE07_RS16235 and (BE07_RS16970 or BE07_RS16215). MetaNetX MNXR47563.
- 9-methyl-3-oxo-decanoyl-ACP + H+ + NADPH <=> 9-methyl-3-hydroxy-decanoyl-ACP + NADP+ in the cytosol. 9-methyl-3-oxo-decanoyl-ACPNADP+ oxidoreductase (EC 1.1.1.100), encoded by BE07_RS16990 or BE07_RS16225. MetaNetX MNXR27667.
- 9-methyl-3-hydroxy-decanoyl-ACP => 9-methyl-trans-dec-2-enoyl-ACP + H2O in the cytosol. 9-methyl-3-hydroxy-decanoyl-ACP hydro-lyase (EC 4.2.1.59), no gene assigned. MetaNetX MNXR27668.
- 9-methyl-trans-dec-2-enoyl-ACP + H+ + NADH => 9-methyl-decanoyl-ACP + NAD+ in the cytosol. 9-methyl-trans-dec-2-enoyl-ACPNAD+ oxidoreductase (A-specific) (EC 1.3.1.9), encoded by BE07_RS14940. MetaNetX MNXR27715.
- 9-methyl-decanoyl-ACP + H+ + Malonyl-[acyl-carrier protein] => 11-methyl-3-oxo-dodecanoyl-ACP + acyl carrier protein + CO2 in the cytosol. 9-methyl-decanoyl-ACPmalonyl-[acyl-carrier-protein] C-acyltransferase (decarboxylating) (EC 2.3.1.41), encoded by BE07_RS16235 and (BE07_RS16970 or BE07_RS16215). MetaNetX MNXR47564.
- 11-methyl-3-oxo-dodecanoyl-ACP + H+ + NADPH <=> 11-methyl-3-hydroxy-dodecanoyl-ACP + NADP+ in the cytosol. 11-methyl-3-oxo-dodecanoyl-ACPNADP+ oxidoreductase (EC 1.1.1.100), encoded by BE07_RS16990 or BE07_RS16225. MetaNetX MNXR27671.
- 11-methyl-3-hydroxy-dodecanoyl-ACP => 11-methyl-trans-dodec-2-enoyl-ACP + H2O in the cytosol. 11-methyl-3-hydroxy-dodecanoyl-ACP hydro-lyase (EC 4.2.1.59), no gene assigned. MetaNetX MNXR27672.
- 11-methyl-trans-dodec-2-enoyl-ACP + H+ + NADH => 11-methyl-dodecanoyl-ACP + NAD+ in the cytosol. 11-methyl-trans-dodec-2-enoyl-ACPNAD+ oxidoreductase (A-specific) (EC 1.3.1.9), encoded by BE07_RS14940. MetaNetX MNXR27716.
- 2-methylbutanoyl-ACP,2-methylbutyryl-ACP + H+ + Malonyl-[acyl-carrier protein] => 4-methyl-3-oxo-hexanoyl-ACP + acyl carrier protein + CO2 in the cytosol. 4-methyl-3-oxo-hexanoyl-ACPmalonyl-[acyl-carrier-protein] C-acyltransferase (decarboxylating) (EC 2.3.1.41), encoded by (BE07_RS16215 or BE07_RS16970) and BE07_RS16235. MetaNetX MNXR47554.
- 4-methyl-3-oxo-hexanoyl-ACP + H+ + NADPH <=> 4-methyl-3-hydroxy-hexanoyl-ACP + NADP+ in the cytosol. 4-methyl-3-oxo-hexanoyl-ACPNADP+ oxidoreductase (EC 1.1.1.100), encoded by BE07_RS16225 or BE07_RS16990. MetaNetX MNXR27634.
- 4-methyl-3-hydroxy-hexanoyl-ACP => 4-methyl-trans-hex-2-enoyl-ACP + H2O in the cytosol. 4-methyl-3-hydroxy-hexanoyl-ACP hydro-lyase (EC 4.2.1.59), no gene assigned. MetaNetX MNXR27635.
- 4-methyl-trans-hex-2-enoyl-ACP + H+ + NADH => 4-methyl-hexanoyl-ACP + NAD+ in the cytosol. 4-methyl-trans-hex-2-enoyl-ACPNAD+ oxidoreductase (A-specific) (EC 1.3.1.9), encoded by BE07_RS14940. MetaNetX MNXR27707.
- 4-methyl-hexanoyl-ACP + H+ + Malonyl-[acyl-carrier protein] => 6-methyl-3-oxo-octanoyl-ACP + acyl carrier protein + CO2 in the cytosol. 4-methyl-hexanoyl-ACPmalonyl-[acyl-carrier-protein] C-acyltransferase (decarboxylating) (EC 2.3.1.41), encoded by BE07_RS16235 and (BE07_RS16970 or BE07_RS16215). MetaNetX MNXR47555.
- 6-methyl-3-oxo-octanoyl-ACP + H+ + NADPH <=> 6-methyl-3-hydroxy-octanoyl-ACP + NADP+ in the cytosol. 6-methyl-3-oxo-octanoyl-ACPNADP+ oxidoreductase (EC 1.1.1.100), encoded by BE07_RS16225 or BE07_RS16990. MetaNetX MNXR27638.
- 6-methyl-3-hydroxy-octanoyl-ACP => 6-methyl-trans-oct-2-enoyl-ACP + H2O in the cytosol. 6-methyl-3-hydroxy-octanoyl-ACP hydro-lyase (EC 4.2.1.59), no gene assigned. MetaNetX MNXR27639.
- 6-methyl-trans-oct-2-enoyl-ACP + H+ + NADH => 6-methyl-octanoyl-ACP + NAD+ in the cytosol. 6-methyl-trans-oct-2-enoyl-ACPNAD+ oxidoreductase (A-specific) (EC 1.3.1.9), encoded by BE07_RS14940. MetaNetX MNXR27708.
- 6-methyl-octanoyl-ACP + H+ + Malonyl-[acyl-carrier protein] => 8-methyl-3-oxo-decanoyl-ACP + acyl carrier protein + CO2 in the cytosol. 6-methyl-octanoyl-ACPmalonyl-[acyl-carrier-protein] C-acyltransferase (decarboxylating) (EC 2.3.1.41), encoded by (BE07_RS16970 or BE07_RS16215) and BE07_RS16235. MetaNetX MNXR47556.
- 8-methyl-3-oxo-decanoyl-ACP + H+ + NADPH <=> 8-methyl-3-hydroxy-decanoyl-ACP + NADP+ in the cytosol. 8-methyl-3-oxo-decanoyl-ACPNADP+ oxidoreductase (EC 1.1.1.100), encoded by BE07_RS16225 or BE07_RS16990. MetaNetX MNXR27642.
- 8-methyl-3-hydroxy-decanoyl-ACP => 8-methyl-trans-dec-2-enoyl-ACP + H2O in the cytosol. 8-methyl-3-hydroxy-decanoyl-ACP hydro-lyase (EC 4.2.1.59), no gene assigned. MetaNetX MNXR27643.
- 8-methyl-trans-dec-2-enoyl-ACP + H+ + NADH => 8-methyl-decanoyl-ACP + NAD+ in the cytosol. 8-methyl-trans-dec-2-enoyl-ACPNAD+ oxidoreductase (A-specific) (EC 1.3.1.9), encoded by BE07_RS14940. MetaNetX MNXR27709.
- 8-methyl-decanoyl-ACP + H+ + Malonyl-[acyl-carrier protein] => 10-methyl-3-oxo-dodecanoyl-ACP + acyl carrier protein + CO2 in the cytosol. 8-methyl-decanoyl-ACPmalonyl-[acyl-carrier-protein] C-acyltransferase (decarboxylating) (EC 2.3.1.41), encoded by BE07_RS16235 and (BE07_RS16215 or BE07_RS16970). MetaNetX MNXR47557.
- 10-methyl-3-oxo-dodecanoyl-ACP + H+ + NADPH <=> 10-methyl-3-hydroxy-dodecanoyl-ACP + NADP+ in the cytosol. 10-methyl-3-oxo-dodecanoyl-ACPNADP+ oxidoreductase (EC 1.1.1.100), encoded by BE07_RS16225 or BE07_RS16990. MetaNetX MNXR27646.
- 10-methyl-3-hydroxy-dodecanoyl-ACP => 10-methyl-trans-dodec-2-enoyl-ACP + H2O in the cytosol. 10-methyl-3-hydroxy-dodecanoyl-ACP hydro-lyase (EC 4.2.1.59), no gene assigned. MetaNetX MNXR27647.
- 10-methyl-trans-dodec-2-enoyl-ACP + H+ + NADH => 10-methyl-dodecanoyl-ACP + NAD+ in the cytosol. 10-methyl-trans-dodec-2-enoyl-ACPNAD+ oxidoreductase (A-specific) (EC 1.3.1.9), encoded by BE07_RS14940. MetaNetX MNXR27710.
- 4-methyl-pentanoyl-ACP + H+ + Malonyl-[acyl-carrier protein] => 6-methyl-3-oxo-heptanoyl-ACP + acyl carrier protein + CO2 in the cytosol. 4-methyl-pentanoyl-ACPmalonyl-[acyl-carrier-protein] C-acyltransferase (decarboxylating) (EC 2.3.1.41), encoded by (BE07_RS16970 or BE07_RS16215) and BE07_RS16235. MetaNetX MNXR47569.
- 6-methyl-3-oxo-heptanoyl-ACP + H+ + NADPH <=> 6-methyl-3-hydroxy-heptanoyl-ACP + NADP+ in the cytosol. 6-methyl-3-oxo-heptanoyl-ACPNADP+ oxidoreductase (EC 1.1.1.100), encoded by BE07_RS16225 or BE07_RS16990. MetaNetX MNXR27688.
- Butyryl-ACP (n-C4:0ACP) + H+ + Malonyl-[acyl-carrier protein] => 3-Oxohexanoyl-[acyl-carrier protein] + acyl carrier protein + CO2 in the cytosol. 3-oxoacyl-[acyl-carrier-protein] synthase (n-C6:0) (EC 2.3.1.41), encoded by (BE07_RS16235 and (BE07_RS16970 or BE07_RS16215)) or BE07_RS10040. MetaNetX MNXR81385.
- 3-Oxohexanoyl-[acyl-carrier protein] + H+ + NADPH <=> (R)-3-Hydroxyhexanoyl-[acyl-carrier protein] + NADP+ in the cytosol. 3-oxoacyl-[acyl-carrier-protein] reductase (n-C6:0) (EC 1.1.1.100), encoded by BE07_RS16990 or BE07_RS16225. MetaNetX MNXR68190.
- (R)-3-Hydroxyhexanoyl-[acyl-carrier protein] => H2O + trans-Hex-2-enoyl-[acyl-carrier protein] in the cytosol. 3-hydroxyacyl-[acyl-carrier-protein] dehydratase (n-C6:0) (EC 4.2.1.59), no gene assigned. MetaNetX MNXR68177.
- H+ + NADH + trans-Hex-2-enoyl-[acyl-carrier protein] => Hexanoyl-ACP (n-C6:0ACP) + NAD+ in the cytosol. enoyl-[acyl-carrier-protein] reductase (NADH) (n-C6:0) (EC 1.3.1.9), encoded by BE07_RS14940. MetaNetX MNXR68780.
- H+ + Hexanoyl-ACP (n-C6:0ACP) + Malonyl-[acyl-carrier protein] => 3-Oxooctanoyl-[acyl-carrier protein] + acyl carrier protein + CO2 in the cytosol. 3-oxoacyl-[acyl-carrier-protein] synthase (n-C8:0) (EC 2.3.1.41), encoded by (BE07_RS16235 and (BE07_RS16970 or BE07_RS16215)) or BE07_RS10040. MetaNetX MNXR81386.
- 3-Oxooctanoyl-[acyl-carrier protein] + H+ + NADPH <=> (R)-3-Hydroxyoctanoyl-[acyl-carrier protein] + NADP+ in the cytosol. 3-oxoacyl-[acyl-carrier-protein] reductase (n-C8:0) (EC 1.1.1.100), encoded by BE07_RS16990 or BE07_RS16225. MetaNetX MNXR68191.
- (R)-3-Hydroxyoctanoyl-[acyl-carrier protein] => H2O + trans-Oct-2-enoyl-[acyl-carrier protein] in the cytosol. 3-hydroxyacyl-[acyl-carrier-protein] dehydratase (n-C8:0) (EC 4.2.1.59), no gene assigned. MetaNetX MNXR68178.
- H+ + NADH + trans-Oct-2-enoyl-[acyl-carrier protein] => NAD+ + Octanoyl-ACP (n-C8:0ACP) in the cytosol. enoyl-[acyl-carrier-protein] reductase (NADH) (n-C8:0) (EC 1.3.1.9), encoded by BE07_RS14940. MetaNetX MNXR68782.
- 6-methyl-heptanoyl-ACP + H+ + Malonyl-[acyl-carrier protein] => 8-methyl-3-oxo-nonanoyl-ACP + acyl carrier protein + CO2 in the cytosol. 6-methyl-heptanoyl-ACPmalonyl-[acyl-carrier-protein] C-acyltransferase (decarboxylating) (EC 2.3.1.41), encoded by BE07_RS16235 and (BE07_RS16970 or BE07_RS16215). MetaNetX MNXR47570.
- 8-methyl-3-oxo-nonanoyl-ACP + H+ + NADPH <=> 8-methyl-3-hydroxy-nonanoyl-ACP + NADP+ in the cytosol. 8-methyl-3-oxo-nonanoyl-ACPNADP+ oxidoreductase (EC 1.1.1.100), encoded by BE07_RS16225 or BE07_RS16990. MetaNetX MNXR27692.
- 8-methyl-nonanoyl-ACP + H+ + Malonyl-[acyl-carrier protein] => 10-methyl-3-oxo-undecanoyl-ACP + acyl carrier protein + CO2 in the cytosol. 8-methyl-nonanoyl-ACPmalonyl-[acyl-carrier-protein] C-acyltransferase (decarboxylating) (EC 2.3.1.41), encoded by (BE07_RS16970 or BE07_RS16215) and BE07_RS16235. MetaNetX MNXR47571.
- 10-methyl-3-oxo-undecanoyl-ACP + H+ + NADPH <=> 10-methyl-3-hydroxy-undecanoyl-ACP + NADP+ in the cytosol. 10-methyl-3-oxo-undecanoyl-ACPNADP+ oxidoreductase (EC 1.1.1.100), encoded by BE07_RS16990 or BE07_RS16225. MetaNetX MNXR27696.
- Acetyl-ACP + H+ + Malonyl-[acyl-carrier protein] => acyl carrier protein + Acetoacetyl-ACP + CO2 in the cytosol. beta-ketoacyl-ACP synthase (EC 2.3.1.41), encoded by (BE07_RS16235 and (BE07_RS16970 or BE07_RS16215)) or BE07_RS10040. MetaNetX MNXR83172.
- Acetoacetyl-ACP + H+ + NADPH <=> (3R)-3-Hydroxyacyl-[acyl-carrier protein] + NADP+ in the cytosol. 3-oxoacyl-[acyl-carrier-protein] reductase (n-C4:0) (EC 1.1.1.100), encoded by BE07_RS16990 or BE07_RS16225. MetaNetX MNXR74285.
- (3R)-3-Hydroxyacyl-[acyl-carrier protein] => But-2-enoyl-[acyl-carrier protein] + H2O in the cytosol. 3-hydroxyacyl-[acyl-carrier-protein] dehydratase (n-C4:0) (EC 4.2.1.59), no gene assigned. MetaNetX MNXR71008.
- But-2-enoyl-[acyl-carrier protein] + H+ + NADH => Butyryl-ACP (n-C4:0ACP) + NAD+ in the cytosol. enoyl-[acyl-carrier-protein] reductase (NADH) (n-C4:0) (EC 1.3.1.9), encoded by BE07_RS14940.
- 12-methyl-trans-tridec-2-enoyl-ACP + H+ + NADH => 12-methyl-tridecanoyl-ACP + NAD+ in the cytosol. 12-methyl-trans-tridec-2-enoyl-ACPNAD+ oxidoreductase (A-specific) (EC 1.3.1.9), encoded by BE07_RS14940. MetaNetX MNXR27723.
- 14-methyl-trans-pentadec-2-enoyl-ACP + H+ + NADH => 14-methyl-pentadecanoyl-ACP + NAD+ in the cytosol. 14-methyl-trans-pentadec-2-enoyl-ACPNAD+ oxidoreductase (A-specific) (EC 1.3.1.9), encoded by BE07_RS14940. MetaNetX MNXR27724.
- 4-methyl-trans-pent-2-enoyl-ACP + H+ + NADH => 4-methyl-pentanoyl-ACP + NAD+ in the cytosol. 4-methyl-trans-pent-2-enoyl-ACPNAD+ oxidoreductase (A-specific) (EC 1.3.1.9), encoded by BE07_RS14940. MetaNetX MNXR27719.
- 6-methyl-trans-hept-2-enoyl-ACP + H+ + NADH => 6-methyl-heptanoyl-ACP + NAD+ in the cytosol. 6-methyl-trans-hept-2-enoyl-ACPNAD+ oxidoreductase (A-specific) (EC 1.3.1.9), encoded by BE07_RS14940. MetaNetX MNXR27720.
- 8-methyl-trans-non-2-enoyl-ACP + H+ + NADH => 8-methyl-nonanoyl-ACP + NAD+ in the cytosol. 8-methyl-trans-non-2-enoyl-ACPNAD+ oxidoreductase (A-specific) (EC 1.3.1.9), encoded by BE07_RS14940. MetaNetX MNXR27721.
- 2-Methylprop-2-enoyl-CoA + H2O => (S)-3-Hydroxyisobutyryl-CoA in the cytosol. 3-hydroxyacyl-CoA dehydratase (3-hydroxyisobutyryl-CoA) (EC 4.2.1.17), encoded by BE07_RS02835 or BE07_RS09965. MetaNetX MNXR32870.
- 2-methylcrotonoyl-CoA(4-) + H2O <=> (2S,3S)-3-hydroxy-2-methylbutanoyl-CoA(4-) in the cytosol. 2-Methylprop-2-enoyl-CoA (2-Methylbut-2-enoyl-CoA) (EC 4.2.1.17), encoded by BE07_RS02835 or BE07_RS09965. MetaNetX MNXR1873.
- (2S,3S)-3-hydroxy-2-methylbutanoyl-CoA(4-) + NAD+ <=> 2-methylacetoacetyl-CoA(4-) + H+ + NADH in the cytosol. 3-hydroxyacyl-CoA dehydrogenase (2-Methylacetoacetyl-CoA) (EC 1.1.1.35), encoded by ((BE07_RS09965 or BE07_RS02835) and unknown gene) or (BE07_RS09965 or BE07_RS02835). MetaNetX MNXR2909.
- ATP + CoA + tetradecanoate (n-C14:0) => AMP + Diphosphate + Tetradecanoyl-CoA (n-C14:0CoA) in the cytosol. Fatty-Acid- Coenzyme A Ligase (Tetradecanoate) (EC 6.2.1.3), encoded by WP_032102015.1 or BE07_RS12735.
- ATP + CoA + Hexadecanoate (n-C16:0) => AMP + Palmitoyl-CoA (n-C16:0CoA) + Diphosphate in the cytosol. C160 Fatty Acid Activation (EC 6.2.1.3), encoded by BE07_RS12735 or WP_032102015.1.
- ATP + CoA + Hexadecenoate (n-C16:1) <=> AMP + Hexadecenoyl-CoA (n-C16:1CoA) + Diphosphate in the cytosol. Fatty-Acid- Coenzyme A Ligase (Hexadecenoate), encoded by WP_032102015.1 or BE07_RS12735. MetaNetX MNXR99156.
- ATP + CoA + octadecanoate (n-C18:0) => AMP + Diphosphate + Stearoyl-CoA (n-C18:0CoA) in the cytosol. C180 Fatty Acid Activation (EC 6.2.1.3), encoded by BE07_RS12735 or WP_032102015.1.
- ATP + CoA + octadecenoate (n-C18:1) => AMP + Octadecenoyl-CoA (n-C18:1CoA) + Diphosphate in the cytosol. C181 Fatty Acid Activation (EC 6.2.1.3), encoded by BE07_RS12735 or WP_032102015.1.
- ATP + CoA + Fatty acid (Anteiso-C15:0) <=> fa4coa,Anteiso-C15:0 CoA Anteisopentadecanoyl-CoA + AMP + Diphosphate in the cytosol. fatty-acid--CoA ligase (ANTEISO15) (EC 6.2.1.3), encoded by WP_032102015.1 or BE07_RS12735. MetaNetX MNXR27602.
- ATP + CoA + Fatty acid (Anteiso-C17:0) <=> fa12coa,Anteiso-C17:0 CoA Anteisoheptadecanoyl-CoA + AMP + Diphosphate in the cytosol. fatty-acid--CoA ligase (ANTEISO17) (EC 6.2.1.3), encoded by WP_032102015.1 or BE07_RS12735. MetaNetX MNXR27605.
- ATP + CoA + Fatty acid (Iso-C14:0) <=> AMP + fa1coa,Iso-C14:0 CoA Isotetradecanoyl-CoA + Diphosphate in the cytosol. fatty-acid--CoA ligase (ISO14) (EC 6.2.1.3), encoded by BE07_RS12735 or WP_032102015.1. MetaNetX MNXR27601.
- ATP + CoA + Fatty acid (Iso-C15:0) <=> AMP + fa3coa,Iso-C15:0 CoA Isopentadecanoyl-CoA + Diphosphate in the cytosol. fatty-acid--CoA ligase (ISO15) (EC 6.2.1.3), encoded by BE07_RS12735 or WP_032102015.1. MetaNetX MNXR27603.
- ATP + CoA + Fatty acid (iso-C16:0) <=> AMP + fa6coa,Iso-C16:0 CoA Isohexadecanoyl-CoA + Diphosphate in the cytosol. fatty-acid--CoA ligase (ISO16) (EC 6.2.1.3), encoded by BE07_RS12735 or WP_032102015.1. MetaNetX MNXR27604.
- ATP + CoA + Fatty acid (Iso-C17:0) <=> AMP + fa11coa, Iso-C17:0 CoA Isoheptadecanoyl-CoA + Diphosphate in the cytosol. fatty-acid--CoA ligase (ISO17) (EC 6.2.1.3), encoded by BE07_RS12735 or WP_032102015.1. MetaNetX MNXR27606.
- Acetoacetyl-CoA + H+ + NADH <=> (S)-3-hydroxybutanoyl-CoA(4-) + NAD+ in the cytosol. 3-hydroxyacyl-CoA dehydrogenase (acetoacetyl-CoA) (EC 1.1.1.35), encoded by (unknown gene and (BE07_RS09965 or BE07_RS02835)) or (BE07_RS09965 or BE07_RS02835). MetaNetX MNXR2899.
- (S)-3-hydroxybutanoyl-CoA(4-) <=> crotonoyl-CoA(4-) + H2O in the cytosol. 3-hydroxyacyl-CoA dehydratase (3-hydroxybutanoyl-CoA) (EC 4.2.1.17), encoded by BE07_RS02835 or BE07_RS09965. MetaNetX MNXR1863.
- 3-Oxohexanoyl-CoA + H+ + NADH <=> (S)-3-Hydroxyhexanoyl-CoA + NAD+ in the cytosol. 3-hydroxyacyl-CoA dehydrogenase (3-oxohexanoyl-CoA) (EC 1.1.1.35), encoded by ((BE07_RS09965 or BE07_RS02835) and unknown gene) or (BE07_RS09965 or BE07_RS02835). MetaNetX MNXR2901.
- 3-Oxooctanoyl-CoA + H+ + NADH <=> (S)-3-Hydroxyoctanoyl-CoA + NAD+ in the cytosol. 3-hydroxyacyl-CoA dehydrogenase (3-oxooctanoyl-CoA) (EC 1.1.1.35), encoded by ((BE07_RS02835 or BE07_RS09965) and unknown gene) or (BE07_RS02835 or BE07_RS09965). MetaNetX MNXR2902.
- (S)-3-Hydroxyoctanoyl-CoA <=> H2O + trans-Oct-2-enoyl-CoA in the cytosol. 3-hydroxyacyl-CoA dehydratase (3-hydroxyoctanoyl-CoA) (EC 4.2.1.17), encoded by BE07_RS09965 or BE07_RS02835. MetaNetX MNXR1867.
- 3-Oxodecanoyl-CoA + H+ + NADH <=> (S)-3-Hydroxydecanoyl-CoA + NAD+ in the cytosol. 3-hydroxyacyl-CoA dehydrogenase (3-oxodecanoyl-CoA) (EC 1.1.1.35), encoded by ((BE07_RS02835 or BE07_RS09965) and unknown gene) or (BE07_RS09965 or BE07_RS02835). MetaNetX MNXR2903.
- (S)-3-Hydroxydecanoyl-CoA <=> trans-Dec-2-enoyl-CoA + H2O in the cytosol. 3-hydroxyacyl-CoA dehydratase (3-hydroxydecanoyl-CoA) (EC 4.2.1.17), encoded by BE07_RS09965 or BE07_RS02835. MetaNetX MNXR1868.
- 3-Oxododecanoyl-CoA + H+ + NADH <=> (S)-3-Hydroxydodecanoyl-CoA + NAD+ in the cytosol. 3-hydroxyacyl-CoA dehydrogenase (3-oxododecanoyl-CoA) (EC 1.1.1.35), encoded by ((BE07_RS09965 or BE07_RS02835) and unknown gene) or (BE07_RS02835 or BE07_RS09965). MetaNetX MNXR2904.
- (S)-3-Hydroxydodecanoyl-CoA <=> trans-Dodec-2-enoyl-CoA + H2O in the cytosol. 3-hydroxyacyl-CoA dehydratase (3-hydroxydodecanoyl-CoA) (EC 4.2.1.17), encoded by BE07_RS09965 or BE07_RS02835. MetaNetX MNXR1869.
- 3-Oxotetradecanoyl-CoA + H+ + NADH <=> (S)-3-Hydroxytetradecanoyl-CoA + NAD+ in the cytosol. 3-hydroxyacyl-CoA dehydrogenase (3-oxotetradecanoyl-CoA) (EC 1.1.1.35), encoded by ((BE07_RS02835 or BE07_RS09965) and unknown gene) or (BE07_RS02835 or BE07_RS09965). MetaNetX MNXR2905.
- (S)-3-Hydroxytetradecanoyl-CoA <=> H2O + trans-Tetradec-2-enoyl-CoA in the cytosol. 3-hydroxyacyl-CoA dehydratase (3-hydroxytetradecanoyl-CoA) (EC 4.2.1.17), encoded by BE07_RS09965 or BE07_RS02835. MetaNetX MNXR1870.
- 3-oxopalmitoyl-CoA(4-) + H+ + NADH <=> (S)-3-Hydroxyhexadecanoyl-CoA + NAD+ in the cytosol. 3-hydroxyacyl-CoA dehydrogenase (3-oxohexadecanoyl-CoA) (EC 1.1.1.35), encoded by ((BE07_RS02835 or BE07_RS09965) and unknown gene) or (BE07_RS02835 or BE07_RS09965). MetaNetX MNXR2906.
- (S)-3-Hydroxyhexadecanoyl-CoA <=> H2O + trans-Hexadec-2-enoyl-CoA in the cytosol. 3-hydroxyacyl-CoA dehydratase (3-hydroxyhexadecanoyl-CoA) (EC 4.2.1.17), encoded by BE07_RS09965 or BE07_RS02835. MetaNetX MNXR1871.
- (3S)-3-Hydroxyadipyl-CoA + NAD+ => H+ + NADH + 3-Oxoadipyl-CoA in the cytosol. 3-hydroxyadipyl-CoA dehydrogenase (NADH) (EC 1.1.1.35), encoded by (unknown gene and (BE07_RS09965 or BE07_RS02835)) or (BE07_RS09965 or BE07_RS02835). MetaNetX MNXR60328.
- docosanoylcoa + H2O <=> CoA + Behenic acid + H+ in the cytosol. Palmitoyl Coenzyme A Hydrolase, encoded by BE07_RS10845 or BE07_RS20920. MetaNetX MNXR103463.
- H2O + tetracosanoyl-CoA (n-C24:0CoA) <=> CoA + H+ + lignocerate in the cytosol. Palmitoyl Coenzyme A Hydrolase (EC 3.1.2.2), encoded by BE07_RS20920 or BE07_RS10845.
- H2O + nervonyl coenzyme A <=> CoA + H+ + nervonate in the cytosol. RE3237, encoded by BE07_RS20920 or BE07_RS10845. MetaNetX MNXR103843.
- 11-cis-eicosenoyl-CoA + H2O <=> Eicosenoic acid + CoA + H+ in the cytosol. RE3238, encoded by BE07_RS10845 or BE07_RS20920. MetaNetX MNXR103844.
- cis-13-docosenoyl-CoA + H2O <=> CoA + docosenoic acid (C22:1) + H+ in the cytosol. RE3239, encoded by BE07_RS10845 or BE07_RS20920. MetaNetX MNXR103845.

Subsystem: Fatty acid synthesis